One subsystem of KBase model GCF_000021385.1, a genome-scale metabolic model of Nitratidesulfovibrio vulgaris str. 'Miyazaki F': 61 reactions and 12 genes.
The model file names no subsystems; reactions are grouped by the subsystem or pathway that their identifiers have in BiGG, VMH, KEGG or MetaCyc, so a group may be only a fragment of its pathway.

reaction | equation | compartment | EC | gene rule | PMID
diacylglycerol kinase (n-C14:1) | ATP + 1,2-Diacyl-sn-glycerol ditetradec-7-enoyl <=> ADP + 1,2-ditetradec-7-enoyl-sn-glycerol 3-phosphate | cytosol | 2.7.1.107 | DVMF_RS11245 | -
CDP-diacylglycerol synthetase (n-C14:1) | CTP + 1,2-ditetradec-7-enoyl-sn-glycerol 3-phosphate <=> PPi + H+ + CDP-1,2-ditetradec-7-enoylglycerol | cytosol | 2.7.7.41 | DVMF_RS14740 | -
Phosphatidylglycerol synthase (n-C14:1) | Glycerol-3-phosphate + CDP-1,2-ditetradec-7-enoylglycerol <=> CMP + Phosphatidylglycerophosphate ditetradec-7-enoyl | cytosol | 2.7.8.5 | DVMF_RS02105 | -
phosphatidylglycerol phosphate phosphatase (n-C14:1) | H2O + Phosphatidylglycerophosphate ditetradec-7-enoyl => Phosphate + H+ + Phosphatidylglycerol ditetradec-7-enoyl | cytosol | 3.1.3.27 | DVMF_RS13135 | -
Phosphatidylserine syntase (n-C14:1) | L-Serine + CDP-1,2-ditetradec-7-enoylglycerol => CMP + 2 H+ + phosphatidylserine ditetradec-7-enoyl | cytosol | 2.7.8.8 | DVMF_RS09035 | -
Phosphatidylserine decarboxylase (n-C14:1) | 2 H+ + phosphatidylserine ditetradec-7-enoyl <=> CO2 + phosphatidylethanolamine ditetradec-7-enoyl | cytosol | 4.1.1.65 | DVMF_RS09030 | -
Glycerophosphodiester phosphodiesterase (Glycerophosphoglycerol) | H2O + Glycerophosphoglycerol => H+ + Glycerol-3-phosphate + Glycerol | cytosol | 3.1.4.46 | DVMF_RS15015 | -
glycerol-3-phosphate acyltransferase (C18:0) | H+ + Glycerol-3-phosphate + Octadecanoyl-ACP => ACP + 1-octadecanoyl-sn-glycerol 3-phosphate | cytosol | 2.3.1.15 | DVMF_RS15680 and DVMF_RS09805 | -
1-octadecanoyl-sn-glycerol 3-phosphate O-acyltransferase (n-C18:0) | 2 H+ + Octadecanoyl-ACP + 1-octadecanoyl-sn-glycerol 3-phosphate => ACP + 1,2-dioctadecanoyl-sn-glycerol 3-phosphate | cytosol | 2.3.1.51 | DVMF_RS01745 | -
CDP-diacylglycerol synthetase (n-C18:0) | CTP + 1,2-dioctadecanoyl-sn-glycerol 3-phosphate <=> PPi + H+ + CDP-1,2-dioctadecanoylglycerol | cytosol | 2.7.7.41 | DVMF_RS14740 | -
Phosphatidylserine syntase (n-C18:0) | L-Serine + CDP-1,2-dioctadecanoylglycerol => CMP + 2 H+ + phosphatidylserine dioctadecanoyl | cytosol | 2.7.8.8 | DVMF_RS09035 | -
Phosphatidylserine decarboxylase (n-C18:0) | 2 H+ + phosphatidylserine dioctadecanoyl <=> CO2 + phosphatidylethanolamine dioctadecanoyl | cytosol | 4.1.1.65 | DVMF_RS09030 | -
Phosphatidylglycerol synthase (n-C18:0) | Glycerol-3-phosphate + CDP-1,2-dioctadecanoylglycerol <=> CMP + Phosphatidylglycerophosphate dioctadecanoyl | cytosol | 2.7.8.5 | DVMF_RS02105 | -
phosphatidylglycerol phosphate phosphatase (n-C18:0) | H2O + Phosphatidylglycerophosphate dioctadecanoyl => Phosphate + H+ + Phosphatidylglycerol dioctadecanoyl | cytosol | 3.1.3.27 | DVMF_RS13135 | -
diacylglycerol kinase (n-C18:0) | ATP + 1,2-Diacyl-sn-glycerol dioctadecanoyl <=> ADP + 1,2-dioctadecanoyl-sn-glycerol 3-phosphate | cytosol | 2.7.1.107 | DVMF_RS11245 | -
Phosphatidylglycerol synthase (n-C16:0) | Glycerol-3-phosphate + CDP-1,2-dihexadecanoylglycerol <=> CMP + Phosphatidylglycerophosphate dihexadecanoyl | cytosol | 2.7.8.5 | DVMF_RS02105 | -
phosphatidylglycerol phosphate phosphatase (n-C16:0) | H2O + Phosphatidylglycerophosphate dihexadecanoyl => Phosphate + H+ + Phosphatidylglycerol dihexadecanoyl | cytosol | 3.1.3.27 | DVMF_RS13135 | -
Phosphatidylglycerol synthase (n-C18:1) | Glycerol-3-phosphate + CDP-1,2-dioctadec-11-enoylglycerol <=> CMP + Phosphatidylglycerophosphate dioctadec-11-enoyl | cytosol | 2.7.8.5 | DVMF_RS02105 | -
phosphatidylglycerol phosphate phosphatase (n-C18:1) | H2O + Phosphatidylglycerophosphate dioctadec-11-enoyl => Phosphate + H+ + Phosphatidylglycerol dioctadec-11-enoyl | cytosol | 3.1.3.27 | DVMF_RS13135 | -
glycerol-3-phosphate acyltransferase (C12:0) | Glycerol-3-phosphate + Dodecanoyl-ACP => ACP + 1-dodecanoyl-sn-glycerol 3-phosphate | cytosol | 2.3.1.15 | DVMF_RS15680 and DVMF_RS09805 | -
1-tetradecanoyl-sn-glycerol 3-phosphate O-acyltransferase (n-C12:0) | H+ + Dodecanoyl-ACP + 1-dodecanoyl-sn-glycerol 3-phosphate => ACP + 1,2-didodecanoyl-sn-glycerol 3-phosphate | cytosol | 2.3.1.51 | DVMF_RS01745 | -
CDP-diacylglycerol synthetase (n-C12:0) | CTP + 1,2-didodecanoyl-sn-glycerol 3-phosphate <=> PPi + H+ + CDP-1,2-didodecanoylglycerol | cytosol | 2.7.7.41 | DVMF_RS14740 | -
Phosphatidylserine syntase (n-C12:0) | L-Serine + CDP-1,2-didodecanoylglycerol => CMP + 2 H+ + phosphatidylserine didodecanoyl | cytosol | 2.7.8.8 | DVMF_RS09035 | -
Phosphatidylserine decarboxylase (n-C12:0) | 2 H+ + phosphatidylserine didodecanoyl <=> CO2 + phosphatidylethanolamine didodecanoyl | cytosol | 4.1.1.65 | DVMF_RS09030 | -
Phosphatidylglycerol synthase (n-C12:0) | Glycerol-3-phosphate + CDP-1,2-didodecanoylglycerol <=> CMP + Phosphatidylglycerophosphate didodecanoyl | cytosol | 2.7.8.5 | DVMF_RS02105 | -
phosphatidylglycerol phosphate phosphatase (n-C14:0) | H2O + Phosphatidylglycerophosphate didodecanoyl => Phosphate + H+ + Phosphatidylglycerol didodecanoyl | cytosol | 3.1.3.27 | DVMF_RS13135 | -
diacylglycerol kinase (n-C12:0) | ATP + 1,2-Diacyl-sn-glycerol didodecanoyl <=> ADP + 1,2-didodecanoyl-sn-glycerol 3-phosphate | cytosol | 2.7.1.107 | DVMF_RS11245 | -
glycerol-3-phosphate acyltransferase (C14:0) | Glycerol-3-phosphate + Myristoyl-ACP => ACP + 1-tetradecanoyl-sn-glycerol 3-phosphate | cytosol | 2.3.1.15 | DVMF_RS15680 and DVMF_RS09805 | -
1-tetradecanoyl-sn-glycerol 3-phosphate O-acyltransferase (n-C14:0) | H+ + Myristoyl-ACP + 1-tetradecanoyl-sn-glycerol 3-phosphate => ACP + 1,2-ditetradecanoyl-sn-glycerol 3-phosphate | cytosol | 2.3.1.51 | DVMF_RS01745 | -
CDP-diacylglycerol synthetase (n-C14:0) | CTP + 1,2-ditetradecanoyl-sn-glycerol 3-phosphate <=> PPi + H+ + CDP-1,2-ditetradecanoylglycerol | cytosol | 2.7.7.41 | DVMF_RS14740 | -
Phosphatidylserine syntase (n-C14:0) | L-Serine + CDP-1,2-ditetradecanoylglycerol => CMP + 2 H+ + phosphatidylserine ditetradecanoyl | cytosol | 2.7.8.8 | DVMF_RS09035 | -
Phosphatidylserine decarboxylase (n-C14:0) | 2 H+ + phosphatidylserine ditetradecanoyl <=> CO2 + phosphatidylethanolamine ditetradecanoyl | cytosol | 4.1.1.65 | DVMF_RS09030 | -
Phosphatidylglycerol synthase (n-C14:0) | Glycerol-3-phosphate + CDP-1,2-ditetradecanoylglycerol <=> CMP + Phosphatidylglycerophosphate ditetradecanoyl | cytosol | 2.7.8.5 | DVMF_RS02105 | -
phosphatidylglycerol phosphate phosphatase (n-C14:0) | H2O + Phosphatidylglycerophosphate ditetradecanoyl => Phosphate + H+ + Phosphatidylglycerol ditetradecanoyl | cytosol | 3.1.3.27 | DVMF_RS13135 | -
diacylglycerol kinase (n-C14:0) | ATP + 1,2-Diacyl-sn-glycerol ditetradecanoyl <=> ADP + 1,2-ditetradecanoyl-sn-glycerol 3-phosphate | cytosol | 2.7.1.107 | DVMF_RS11245 | -
glycerol-3-phosphate acyltransferase (C18:1) | 2 H+ + Glycerol-3-phosphate + Octadecenoyl-ACP => ACP + 1-octadec-11-enoyl-sn-glycerol 3-phosphate | cytosol | 2.3.1.15 | DVMF_RS15680 and DVMF_RS09805 | -
1-octadec-7-enoyl-sn-glycerol 3-phosphate O-acyltransferase (n-C18:1) | H+ + Octadecenoyl-ACP + 1-octadec-11-enoyl-sn-glycerol 3-phosphate => ACP + 1,2-dioctadec-11-enoyl-sn-glycerol 3-phosphate | cytosol | 2.3.1.51 | DVMF_RS01745 | -
diacylglycerol kinase (n-C18:1) | ATP + 1,2-Diacyl-sn-glycerol dioctadec-11-enoyl <=> ADP + 1,2-dioctadec-11-enoyl-sn-glycerol 3-phosphate | cytosol | 2.7.1.107 | DVMF_RS11245 | -
CDP-diacylglycerol synthetase (n-C18:1) | CTP + 1,2-dioctadec-11-enoyl-sn-glycerol 3-phosphate <=> PPi + H+ + CDP-1,2-dioctadec-11-enoylglycerol | cytosol | 2.7.7.41 | DVMF_RS14740 | -
Phosphatidylserine syntase (n-C18:1) | L-Serine + CDP-1,2-dioctadec-11-enoylglycerol => CMP + 2 H+ + phosphatidylserine dioctadec-11-enoyl | cytosol | 2.7.8.8 | DVMF_RS09035 | -
Phosphatidylserine decarboxylase (n-C18:1) | 2 H+ + phosphatidylserine dioctadec-11-enoyl <=> CO2 + phosphatidylethanolamine dioctadec-11-enoyl | cytosol | 4.1.1.65 | DVMF_RS09030 | -
glycerol-3-phosphate acyltransferase (C14:1) | 2 H+ + Glycerol-3-phosphate + Tetradecenoyl-ACP => ACP + 1-tetradec-7-enoyl-sn-glycerol 3-phosphate | cytosol | 2.3.1.15 | DVMF_RS15680 and DVMF_RS09805 | -
1-tetradec-7-enoyl-sn-glycerol 3-phosphate O-acyltransferase (n-C14:1) | H+ + Tetradecenoyl-ACP + 1-tetradec-7-enoyl-sn-glycerol 3-phosphate => ACP + 1,2-ditetradec-7-enoyl-sn-glycerol 3-phosphate | cytosol | 2.3.1.51 | DVMF_RS01745 | -
glycerol-3-phosphate acyltransferase (C16:1) | 2 H+ + Glycerol-3-phosphate + Hexadecenoyl-ACP => ACP + 1-hexadec-9-enoyl-sn-glycerol 3-phosphate | cytosol | 2.3.1.15 | DVMF_RS15680 and DVMF_RS09805 | -
1-hexadec-7-enoyl-sn-glycerol 3-phosphate O-acyltransferase (n-C16:1) | H+ + Hexadecenoyl-ACP + 1-hexadec-9-enoyl-sn-glycerol 3-phosphate => ACP + 1,2-dihexadec-9-enoyl-sn-glycerol 3-phosphate | cytosol | 2.3.1.51 | DVMF_RS01745 | -
CDP-diacylglycerol synthetase (n-C16:1) | CTP + 1,2-dihexadec-9-enoyl-sn-glycerol 3-phosphate <=> PPi + H+ + CDP-1,2-dihexadec-9-enoylglycerol | cytosol | 2.7.7.41 | DVMF_RS14740 | -
Phosphatidylserine syntase (n-C16:1) | L-Serine + CDP-1,2-dihexadec-9-enoylglycerol => CMP + 2 H+ + phosphatidylserine dihexadec-9-enoyl | cytosol | 2.7.8.8 | DVMF_RS09035 | -
Phosphatidylserine decarboxylase (n-C16:1) | 2 H+ + phosphatidylserine dihexadec-9-enoyl <=> CO2 + phosphatidylethanolamine dihexadec-9enoyl | cytosol | 4.1.1.65 | DVMF_RS09030 | -
Phosphatidylglycerol synthase (n-C16:1) | Glycerol-3-phosphate + CDP-1,2-dihexadec-9-enoylglycerol <=> CMP + Phosphatidylglycerophosphate dihexadec-9-enoyl | cytosol | 2.7.8.5 | DVMF_RS02105 | -
phosphatidylglycerol phosphate phosphatase (n-C16:1) | H2O + Phosphatidylglycerophosphate dihexadec-9-enoyl => Phosphate + H+ + Phosphatidylglycerol dihexadec-9-enoyl | cytosol | 3.1.3.27 | DVMF_RS13135 | -
diacylglycerol kinase (n-C16:1) | ATP + 1,2-Diacyl-sn-glycerol dihexadec-9-enoyl <=> ADP + 1,2-dihexadec-9-enoyl-sn-glycerol 3-phosphate | cytosol | 2.7.1.107 | DVMF_RS11245 | -
glycerol-3-phosphate acyltransferase (C16:0) | 2 H+ + Glycerol-3-phosphate + Palmitoyl-ACP => ACP + 1-hexadecanoyl-sn-glycerol 3-phosphate | cytosol | 2.3.1.15 | DVMF_RS15680 and DVMF_RS09805 | -
1-hexadecanoyl-sn-glycerol 3-phosphate O-acyltransferase (n-C16:0) | H+ + Palmitoyl-ACP + 1-hexadecanoyl-sn-glycerol 3-phosphate => ACP + 1,2-dihexadecanoyl-sn-glycerol 3-phosphate | cytosol | 2.3.1.51 | DVMF_RS01745 | -
diacylglycerol kinase (n-C16:0) | ATP + 1,2-Diacyl-sn-glycerol dihexadecanoyl <=> ADP + 1,2-dihexadecanoyl-sn-glycerol 3-phosphate | cytosol | 2.7.1.107 | DVMF_RS11245 | -
CDP-diacylglycerol synthetase (n-C16:0) | CTP + 1,2-dihexadecanoyl-sn-glycerol 3-phosphate <=> PPi + H+ + CDP-1,2-dihexadecanoylglycerol | cytosol | 2.7.7.41 | DVMF_RS14740 | -
Phosphatidylserine syntase (n-C16:0) | L-Serine + CDP-1,2-dihexadecanoylglycerol => CMP + 2 H+ + phosphatidylserine dihexadecanoyl | cytosol | 2.7.8.8 | DVMF_RS09035 | -
Phosphatidylserine decarboxylase (n-C16:0) | 2 H+ + phosphatidylserine dihexadecanoyl <=> CO2 + phosphatidylethanolamine dihexadecanoyl | cytosol | 4.1.1.65 | DVMF_RS09030 | -
sn-Glycero-3-phosphocholine glycerophosphohydrolase | H2O + Glycerophosphocholine => H+ + Glycerol-3-phosphate + Choline | cytosol | 3.1.4.2, 3.1.4.46 | DVMF_RS15015 | -
sn-Glycero-3-phosphoethanolamine glycerophosphohydrolase | H2O + Glycerophosphoethanolamine => H+ + Glycerol-3-phosphate + Aminoethanol | cytosol | 3.1.4.2, 3.1.4.46 | DVMF_RS15015 | -
ethanolamine ammonia-lyase (acetaldehyde-forming) | Aminoethanol => NH3 + Acetaldehyde | cytosol | 4.3.1.7 | DVMF_RS06400 or DVMF_RS06395 | -
sn-Glycerol-3-phosphate:NAD+ 2-oxidoreductase | NADH + H+ + Glycerone-phosphate => NAD + Glycerol-3-phosphate | cytosol | 1.1.1.8, 1.1.1.94 | - | -

Genes: DVMF_RS01745, DVMF_RS06400, DVMF_RS06395, DVMF_RS11245, DVMF_RS14740, DVMF_RS09035, DVMF_RS15015, DVMF_RS09030, DVMF_RS13135, DVMF_RS15680, DVMF_RS09805, DVMF_RS02105

Subsystem: Glycerophospholipid metabolism